lane122s000534_megahit (franciscozorrilla/soil_auxo): Inorganic Ion Transport and Metabolism
Organism: an organism or community that the file does not name
33 reactions and 29 genes.
The model file names no subsystems; reactions are grouped by the subsystem or pathway that their identifiers have in BiGG, VMH, KEGG or MetaCyc, so a group may be only a fragment of its pathway.

- Calcium [cytosol] + H+ [periplasm] => Calcium [periplasm] + H+ [cytosol]. Calcium (Ca+2) transport out via proton antiport (periplasm), encoded by k141_27_flag_1_multi_338_6973_len_214565_189.
- 4 Cu+ + 4 H+ + O2 => 4 Copper + 2 H2O in the periplasm. Cuprous Oxidase (Cu+1) (EC 1.16.3), encoded by k141_25_flag_1_multi_313_9178_len_392467_124.
- Reduced FMN + Isethionic acid + O2 => FMN C17H19N4O9P + Glycolaldehyde + H2O + H+ + Sulfite in the cytosol. FMNH2-dependent monooxygenase (EC 1.14.14.5), encoded by k141_25_flag_1_multi_313_9178_len_392467_336.
- Reduced FMN + Methanesulfonate + O2 => Formaldehyde + FMN C17H19N4O9P + H2O + H+ + Sulfite in the cytosol. FMNH2-dependent monooxygenase (methanesulfonate) (EC 1.14.14.34, 1.14.14.5), encoded by k141_25_flag_1_multi_313_9178_len_392467_336.
- Ethanesulfonate + Reduced FMN + O2 => Acetaldehyde + FMN C17H19N4O9P + H2O + H+ + Sulfite in the cytosol. FMNH2-dependent monooxygenase (ethanesulfonate), encoded by k141_25_flag_1_multi_313_9178_len_392467_336.
- Butanesulfonate + Reduced FMN + O2 => Butanal + FMN C17H19N4O9P + H2O + H+ + Sulfite in the cytosol. FMNH2-dependent monooxygenase (butanesulfonate) (EC 1.14.14.5), encoded by k141_25_flag_1_multi_313_9178_len_392467_336.
- Reduced FMN + O2 + Sulfoacetate => FMN C17H19N4O9P + Glyoxylate + H2O + H+ + Sulfite in the cytosol. FMNH2-dependent monooxygenase (sulfoacetate), encoded by k141_25_flag_1_multi_313_9178_len_392467_336.
- ATP [cytosol] + Fe2+ [periplasm] + H2O [cytosol] => ADP [cytosol] + Fe2+ [cytosol] + H+ [cytosol] + Phosphate [cytosol]. Iron (II) transport via ABC system (periplasm), encoded by k141_13_flag_1_multi_266_9733_len_119859_57.
- Fe2+ [periplasm] + H+ [periplasm] => Fe2+ [cytosol] + H+ [cytosol]. Iron (II) transport in via proton symport (periplasm), encoded by k141_38_flag_0_multi_320_9584_len_92343_67.
- ATP [cytosol] + Fe-enterobactin [periplasm] + H2O [cytosol] => ADP [cytosol] + Fe-enterobactin [cytosol] + H+ [cytosol] + Phosphate [cytosol]. Fe-enterobactin transport via ABC system (periplasm) (EC 3.6.3.34), encoded by (k141_39_flag_1_multi_288_0000_len_258057_192 and k141_39_flag_1_multi_288_0000_len_258057_193 and k141_39_flag_1_multi_288_0000_len_258057_194) or (k141_39_flag_1_multi_288_0000_len_258057_190 and k141_39_flag_1_multi_288_0000_len_258057_192 and k141_39_flag_1_multi_288_0000_len_258057_193 and k141_39_flag_1_multi_288_0000_len_258057_194).
- FADH2 + 2 Fe-enterobactin => 2 Enterochelin + FAD + 2 Fe2+ + 2 H+ in the cytosol. Fe-enterobactin reduction (Fe(III)-unloading), no gene assigned.
- Enterochelin [periplasm] + H+ [periplasm] => Enterochelin [extracellular space] + H+ [cytosol]. Enterochelin transport (secretion periplasm), no gene assigned.
- 4 Fe2+ + 4 H+ + O2 => 4 Iron (Fe3+) + 2 H2O in the periplasm. Ferroxidase (EC 1.16.3.1), encoded by k141_25_flag_1_multi_313_9178_len_392467_124.
- 2 H+ [periplasm] + Sodium [cytosol] => 2 H+ [cytosol] + Sodium [periplasm]. Sodium proton antiporter (H:NA is 2) (periplasm), encoded by k141_13_flag_1_multi_266_9733_len_119859_3.
- H+ [periplasm] + Sodium [cytosol] => H+ [cytosol] + Sodium [periplasm]. Sodium transport out via proton antiport (cytoplasm to periplasm), encoded by k141_23_flag_1_multi_310_0000_len_322474_91 or k141_25_flag_1_multi_313_9178_len_392467_108 or k141_27_flag_1_multi_338_6973_len_214565_189.
- Ammonium [periplasm] <=> Ammonium [cytosol]. Ammonia reversible transport (periplasm), spontaneous (no gene).
- O2 [periplasm] <=> O2 [cytosol]. O2 transport via diffusion (periplasm), spontaneous (no gene).
- ATP [cytosol] + H2O [cytosol] + Phosphate [periplasm] => ADP [cytosol] + H+ [cytosol] + 2 Phosphate [cytosol]. Phosphate transport via ABC system (uptake, periplasm) (EC 3.6.3.27), encoded by k141_10_flag_1_multi_296_0000_len_56248_16 or (k141_10_flag_1_multi_296_0000_len_56248_15 and k141_10_flag_1_multi_296_0000_len_56248_16) or (k141_10_flag_1_multi_296_0000_len_56248_14 and k141_10_flag_1_multi_296_0000_len_56248_15 and k141_10_flag_1_multi_296_0000_len_56248_16).
- ATP [cytosol] + H2O [cytosol] + Salmochelin-S4-Fe-III [periplasm] => ADP [cytosol] + H+ [cytosol] + Phosphate [cytosol] + Salmochelin-S4-Fe-III [cytosol]. Salmochelin S4 Fe III transport via ABC system periplasm, encoded by k141_39_flag_1_multi_288_0000_len_258057_190 and k141_39_flag_1_multi_288_0000_len_258057_192 and k141_39_flag_1_multi_288_0000_len_258057_193 and k141_39_flag_1_multi_288_0000_len_258057_194.
- FADH2 + 2 Salmochelin-S4-Fe-III => FAD + 2 Fe2+ + 4 H+ + 2 Salmochelin-S4 in the cytosol. Salmochelin S4 Fe III reduction Fe III unloading, no gene assigned.
- H+ [periplasm] + Salmochelin-S4 [periplasm] => H+ [cytosol] + Salmochelin-S4 [extracellular space]. Salmochelin S4 transport secretion periplasm, no gene assigned.
- Cadmium [cytosol] + H+ [periplasm] => Cadmium [periplasm] + H+ [cytosol]. Cadmium (Cd+2) transport out via proton antiport (periplasm), encoded by k141_42_flag_0_multi_282_5735_len_390451_225.
- Cadmium [periplasm] => Cadmium [cytosol]. Cadmium (+2) transport in via permease (no H+), no gene assigned.
- Co2+ [cytosol] + H+ [periplasm] => Co2+ [periplasm] + H+ [cytosol]. Cobalt (Co+2) transport out via proton antiport (periplasm), encoded by k141_42_flag_0_multi_282_5735_len_390451_225.
- ATP [cytosol] + Co2+ [periplasm] + H2O [cytosol] => ADP [cytosol] + Co2+ [cytosol] + H+ [cytosol] + Phosphate [cytosol]. Cobalt II transport via ABC system periplasm I, encoded by k141_35_flag_0_multi_262_9760_len_131185_69.
- ATP [cytosol] + H2O [cytosol] + Potassium [periplasm] => ADP [cytosol] + H+ [cytosol] + Potassium [cytosol] + Phosphate [cytosol]. Potassium ABC transporter (periplasm) (EC 3.6.3.10, 3.6.3.12), encoded by k141_22_flag_1_multi_268_0000_len_317126_247 or (k141_22_flag_1_multi_268_0000_len_317126_246 and k141_22_flag_1_multi_268_0000_len_317126_247).
- H+ [periplasm] + Potassium [cytosol] => H+ [cytosol] + Potassium [periplasm]. Potassium transport out via proton antiport (periplasm), encoded by k141_23_flag_1_multi_310_0000_len_322474_91 or k141_25_flag_1_multi_313_9178_len_392467_108 or k141_27_flag_1_multi_338_6973_len_214565_189.
- H+ [periplasm] + Manganese [cytosol] => H+ [cytosol] + Manganese [periplasm]. Manganese (Mn+2) transport out via proton antiport (periplasm), encoded by k141_42_flag_0_multi_282_5735_len_390451_225.
- ATP [cytosol] + H2O [cytosol] + Manganese [periplasm] => ADP [cytosol] + H+ [cytosol] + Manganese [cytosol] + Phosphate [cytosol]. Manganese Mn2 transport via ABC system periplasm (EC 3.6.3.35), encoded by (k141_27_flag_1_multi_338_6973_len_214565_131 and k141_27_flag_1_multi_338_6973_len_214565_167) or (k141_27_flag_1_multi_338_6973_len_214565_164 and k141_27_flag_1_multi_338_6973_len_214565_167).
- H+ [periplasm] + Nickel [cytosol] => H+ [cytosol] + Nickel [periplasm]. Nickle (Ni+2) transport out via proton antiport (periplasm), encoded by k141_42_flag_0_multi_282_5735_len_390451_225.
- ATP [cytosol] + H2O [cytosol] + Nickel [periplasm] => ADP [cytosol] + H+ [cytosol] + Nickel [cytosol] + Phosphate [cytosol]. Nickel transport via ABC system (uptake, periplasm) (EC 3.6.3.24), encoded by k141_42_flag_0_multi_282_5735_len_390451_193 or (k141_23_flag_1_multi_310_0000_len_322474_113 and k141_38_flag_0_multi_320_9584_len_92343_61 and k141_4_flag_0_multi_276_9794_len_161138_143) or (k141_38_flag_0_multi_320_9584_len_92343_61 and k141_4_flag_0_multi_276_9794_len_161138_142 and k141_4_flag_0_multi_276_9794_len_161138_143).
- H+ [periplasm] + Zinc [cytosol] => H+ [cytosol] + Zinc [periplasm]. Zinc (Zn+2) transport out via proton antiport (periplasm), encoded by k141_42_flag_0_multi_282_5735_len_390451_225.
- ATP [cytosol] + H2O [cytosol] + Zinc [periplasm] => ADP [cytosol] + H+ [cytosol] + Phosphate [cytosol] + Zinc [cytosol]. Zinc (Zn+2) transport via ABC system (periplasm) (EC 3.6.3.5), encoded by k141_27_flag_1_multi_338_6973_len_214565_132 or k141_39_flag_1_multi_288_0000_len_258057_23 or (k141_27_flag_1_multi_338_6973_len_214565_131 and k141_27_flag_1_multi_338_6973_len_214565_167).